One subsystem of 867914.5 (emmamglass/PATHGENN), a genome-scale metabolic model of Staphylococcus aureus LAC: 20 reactions and 6 genes.
The model file names no subsystems; reactions are grouped by the subsystem or pathway that their identifiers have in BiGG, VMH, KEGG or MetaCyc, so a group may be only a fragment of its pathway.
Gene identifiers with a prefix, such as ene:ENT_01630, appear to be sequence matches in KEGG and can belong to other species.

1. Trichloroethanol:NAD+ oxidoreductase, EC 1.1.1.1
   Chloral hydrate + NADH + H+ ⇌ Trichloroethanol + H2O + NAD  (cytosol)
   Genes: ene:ENT_01630 or ser:SERP2469 or reh:H16_B1699 or sah:SaurJH1_0643

2. glutathione-S-transferase, EC 2.5.1.18
   2,3-Epoxyaflatoxin B1 + GSH ⇌ Aflatoxin B1exo-8,9-epoxide-GSH  (cytosol)
   Genes: sas:SAS0873 or abs:AZOBR_p1130155

3. 1,1-Dichloroethylene-Epoxide:Glutathione S-(Chloroepoxyethyl)Transferase [2-(S-Glutathionyl)Acetyl-Chloride-Forming], EC 2.5.1.18
   2,2-Dichlorooxirane + GSH ⇌ 2-(S-Glutathionyl)acetyl chloride + H+ + Cl-  (cytosol)
   Genes: sas:SAS0873 or abs:AZOBR_p1130155

4. Trichloroethene:Glutathione S-(1,2-Dichlorovinyl)Transferase, EC 2.5.1.18
   TCE + GSH ⇌ DCVG + H+ + Cl-  (cytosol)
   Genes: sas:SAS0873 or abs:AZOBR_p1130155

5. 2-(S-Glutathionyl)Acetyl-Chloride:Glutathione 2-(S-Glutathionyl)Acetyltransferase, EC 2.5.1.18
   GSH + 2-(S-Glutathionyl)acetyl chloride ⇌ 2-(S-Glutathionyl)acetyl glutathione + H+ + Cl-  (cytosol)
   Genes: sas:SAS0873 or abs:AZOBR_p1130155

6. Chloroacetyl-Chloride:Glutathione S-Chloroacetyltransferase, EC 2.5.1.18
   Chloroacetyl chloride + GSH ⇌ S-(2-Chloroacetyl)glutathione + H+ + Cl-  (cytosol)
   Genes: sas:SAS0873 or abs:AZOBR_p1130155

7. 1-Nitro-5-Hydroxy-6-Glutathionyl-5,6-Dihydronaphthalene Glutathione-Lyase (Epoxide-Forming), EC 2.5.1.18
   1-Nitronaphthalene-5,6-oxide + GSH ⇌ 1-Nitro-5-hydroxy-6-glutathionyl-5,6-dihydronaphthalene  (cytosol)
   Genes: sas:SAS0873 or abs:AZOBR_p1130155

8. 1-Nitro-7-Hydroxy-8-Glutathionyl-7,8-Dihydronaphthalene Glutathione-Lyase (Epoxide-Forming), EC 2.5.1.18
   1-Nitronaphthalene-7,8-oxide + GSH ⇌ 1-Nitro-7-hydroxy-8-glutathionyl-7,8-dihydronaphthalene  (cytosol)
   Genes: sas:SAS0873 or abs:AZOBR_p1130155

9. 2,3-Dihydro-2-S-Glutathionyl-3-Hydroxy Bromobenzene Glutathione-Lyase (Epoxide-Forming), EC 2.5.1.18
   Bromobenzene-2,3-oxide + GSH ⇌ 2,3-Dihydro-2-S-glutathionyl-3-hydroxy bromobenzene  (cytosol)
   Genes: sas:SAS0873 or abs:AZOBR_p1130155

10. 7,8-dihydro-7-hydroxy-8-S-glutathionyl-benzo[a]pyrene hydrolase, EC 2.5.1.18
   Benzo[a]pyrene-cis-7,8-dihydrodiol + GSH ⇌ 7,8-Dihydro-7-hydroxy-8-S-glutathionyl-benzo[a]pyrene + H2O  (cytosol)
   Genes: sas:SAS0873 or abs:AZOBR_p1130155

11. (1S)-Hydroxy-(2S)-Glutathionyl-1,2-Dihydronaphthalene Glutathione-Lyase (Epoxide-Forming), EC 2.5.1.18
   (1S,2R)-Naphthalene epoxide + GSH ⇌ (1S)-Hydroxy-(2S)-glutathionyl-1,2-dihydronaphthalene  (cytosol)
   Genes: sas:SAS0873 or abs:AZOBR_p1130155

12. S-(2,2-Dichloro-1-Hydroxy)Ethyl-Glutathione 2,2-Dichloroacetaldehyde-Lyase (Glutathione-Forming), EC 2.5.1.18
   2,2-Dichloroacetaldehyde + GSH ⇌ S-(2,2-Dichloro-1-hydroxy)ethyl glutathione  (cytosol)
   Genes: sas:SAS0873 or abs:AZOBR_p1130155

13. 4,5-Dihydro-4-Hydroxy-5-S-Glutathionyl-Benzo[A]Pyrene Glutathione-Lyase (Epoxide-Forming), EC 2.5.1.18
   Benzo[a]pyrene-4,5-oxide + GSH ⇌ 4,5-Dihydro-4-hydroxy-5-S-glutathionyl-benzo[a]pyrene  (cytosol)
   Genes: sas:SAS0873 or abs:AZOBR_p1130155

14. 2-Bromoacetaldehyde:Glutathione S-(Formylmethyl)Transferase, EC 2.5.1.18
   2-Bromoacetaldehyde + GSH ⇌ HBr + S-(Formylmethyl)glutathione + H+  (cytosol)
   Genes: sas:SAS0873 or abs:AZOBR_p1130155

15. 1,2-Dibromoethane:Glutathione Ethylenetransferase, EC 2.5.1.18
   1,2-Dibromoethane + GSH ⇌ Glutathione episulfonium ion + H+ + 2 HBr  (cytosol)
   Genes: sas:SAS0873 or abs:AZOBR_p1130155

16. (1R)-Glutathionyl-(2R)-Hydroxy-1,2-Dihydronaphthalene Glutathione-Lyase (Epoxide-Forming), EC 2.5.1.18
   GSH + (1S,2R)-Naphthalene epoxide ⇌ (1R)-Glutathionyl-(2R)-hydroxy-1,2-dihydronaphthalene  (cytosol)
   Genes: sas:SAS0873 or abs:AZOBR_p1130155

17. 3,4-Dihydro-3-Hydroxy-4-S-Glutathionyl Bromobenzene Glutathione-Lyase (Epoxide-Forming), EC 2.5.1.18
   Bromobenzene-3,4-oxide + GSH ⇌ 3,4-Dihydro-3-hydroxy-4-S-glutathionyl bromobenzene  (cytosol)
   Genes: sas:SAS0873 or abs:AZOBR_p1130155

18. 1-Nitro-5-Glutathionyl-6-Hydroxy-5,6-Dihydronaphthalene Glutathione-Lyase (Epoxide-Forming), EC 2.5.1.18
   GSH + 1-Nitronaphthalene-5,6-oxide ⇌ 1-Nitro-5-glutathionyl-6-hydroxy-5,6-dihydronaphthalene  (cytosol)
   Genes: sas:SAS0873 or abs:AZOBR_p1130155

19. (1R)-Hydroxy-(2R)-Glutathionyl-1,2-Dihydronaphthalene Glutathione-Lyase (Epoxide-Forming), EC 2.5.1.18
   (1R,2S)-Naphthalene epoxide + GSH ⇌ (1R)-Hydroxy-(2R)-glutathionyl-1,2-dihydronaphthalene  (cytosol)
   Genes: sas:SAS0873 or abs:AZOBR_p1130155

20. 1-Nitro-7-Glutathionyl-8-Hydroxy-7,8-Dihydronaphthalene Glutathione-Lyase (Epoxide-Forming), EC 2.5.1.18
   GSH + 1-Nitronaphthalene-7,8-oxide ⇌ 1-Nitro-7-glutathionyl-8-hydroxy-7,8-dihydronaphthalene  (cytosol)
   Genes: sas:SAS0873 or abs:AZOBR_p1130155

Genes: ene:ENT_01630, ser:SERP2469, reh:H16_B1699, sah:SaurJH1_0643, sas:SAS0873, abs:AZOBR_p1130155

Subsystem: Metabolism of xenobiotics by cytochrome P450